One subsystem of 1074049.0 (lanl/friendlyNets), a genome-scale metabolic model of Candidatus Burkholderia crenata: 3 reactions.
The model file names no subsystems; reactions are grouped by the subsystem or pathway that their identifiers have in BiGG, VMH, KEGG or MetaCyc, so a group may be only a fragment of its pathway.

reaction | equation | compartment | EC | gene rule | PMID
rxn42332_c0 | (2R)-2-azaniumyl-4-{[(2R)-2-azaniumyl-2-carboxylatoethyl]sulfanyl}butanoate => Homocysteine + Dehydroalanine | cytosol | - | - | -
rxn41492_c0 | Dehydroalanine => 2-iminiopropanoate | cytosol | - | - | -
rxn44493_c0 | H2O + 2-iminiopropanoate => NH3 + Pyruvate | cytosol | - | - | -

Subsystem: L-methionine biosynthesis I